# Biosynthesis of cofactors - Methylotuvimicrobium alcaliphilum (part 2 of 2)
KEGG pathway mah01240
Organism: Methylotuvimicrobium alcaliphilum (Prokaryotes > Bacteria > other Gammaproteobacteria > Methylotuvimicrobium)
Derived from the reference map by orthology, which does not show that the pathway is active here.

Lipoic acid biosynthesis, plants and bacteria, octanoyl-ACP => dihydrolipoyl-E2/H (module M00881, complete in this genome)
(1) Octanoyl-[acp] => [Lipoyl-carrier protein E2]-N6-octanoyl-L-lysine. Octanoyl-[acp] + Lipoyl-carrier protein E2 <=> [Lipoyl-carrier protein E2]-N6-octanoyl-L-lysine + Acyl-carrier protein (R12427, EC 2.3.1.181). Catalysed by lipoyl(octanoyl) transferase: lipB (MEALZ_3392).
(2) [Lipoyl-carrier protein E2]-N6-octanoyl-L-lysine => Enzyme N6-(dihydrolipoyl)lysine. [Lipoyl-carrier protein E2]-N6-octanoyl-L-lysine + [Fe-S] cluster scaffold protein carrying a [4Fe-4S]2+ cluster + 2 S-Adenosyl-L-methionine + 2 Reduced [2Fe-2S] ferredoxin + 8 H+ <=> Enzyme N6-(dihydrolipoyl)lysine + [Fe-S] cluster scaffold protein + 2 Hydrogen sulfide + 4 Fe2+ + 2 L-Methionine + 2 5'-Deoxyadenosine + 2 Oxidized [2Fe-2S] ferredoxin (R12423, EC 2.8.1.8). Catalysed by lipoyl synthase: lipA (MEALZ_3393).
(3) From the substrate of step 1: Octanoyl-[acp] => [Glycine cleavage system H]-N6-octanoyl-L-lysine. Octanoyl-[acp] + Glycine cleavage system H <=> [Glycine cleavage system H]-N6-octanoyl-L-lysine + Acyl-carrier protein (R12428, EC 2.3.1.181). Catalysed by lipoyl(octanoyl) transferase: lipB.
(4) [Glycine cleavage system H]-N6-octanoyl-L-lysine => Dihydrolipoylprotein. [Glycine cleavage system H]-N6-octanoyl-L-lysine + [Fe-S] cluster scaffold protein carrying a [4Fe-4S]2+ cluster + 2 S-Adenosyl-L-methionine + 2 Reduced [2Fe-2S] ferredoxin + 8 H+ <=> Dihydrolipoylprotein + [Fe-S] cluster scaffold protein + 2 Hydrogen sulfide + 4 Fe2+ + 2 L-Methionine + 2 5'-Deoxyadenosine + 2 Oxidized [2Fe-2S] ferredoxin (R12424, EC 2.8.1.8). Catalysed by lipoyl synthase: lipA.

Glutathione biosynthesis, glutamate => glutathione (module M00118, complete in this genome)
(1) L-Glutamate => gamma-L-Glutamyl-L-cysteine. ATP + L-Glutamate + L-Cysteine <=> ADP + Orthophosphate + gamma-L-Glutamyl-L-cysteine (R00894, EC 6.3.2.2). Catalysed by glutamate---cysteine ligase: gshA (MEALZ_2785).
(2) gamma-L-Glutamyl-L-cysteine => Glutathione. ATP + gamma-L-Glutamyl-L-cysteine + Glycine <=> ADP + Orthophosphate + Glutathione (R00497, EC 6.3.2.3). Catalysed by glutathione synthase: gshB (MEALZ_3881).

Cobalamin biosynthesis, anaerobic, uroporphyrinogen III => sirohydrochlorin => cobyrinate a,c-diamide (module M00924, partly present)
(1) Uroporphyrinogen III => Precorrin 2. Reaction R03194 (cysG, MEALZ_3072), as in step 6 of module M00846.
(2) Precorrin 2 => Sirohydrochlorin. Reaction R03947 (cysG), as in step 7 of module M00846.
(3) Sirohydrochlorin => Cobalt-sirohydrochlorin. Sirohydrochlorin + Cobalt ion <=> Cobalt-sirohydrochlorin + 2 H+ (R05807, EC 4.99.1.3). Catalysed by sirohydrochlorin cobaltochelatase: MEALZ_1519.
(4) Cobalt-sirohydrochlorin => Cobalt-factor III. Cobalt-sirohydrochlorin + S-Adenosyl-L-methionine <=> Cobalt-factor III + S-Adenosyl-L-homocysteine (R05808, EC 2.1.1.151). Catalysed by precorrin-2/cobalt-factor-2 C20-methyltransferase: MEALZ_1515.
(5) Cobalt-factor III => Cobalt-precorrin 4. S-Adenosyl-L-methionine + Cobalt-factor III + Reduced acceptor <=> S-Adenosyl-L-homocysteine + Cobalt-precorrin 4 + Acceptor (R11580, EC 2.1.1.272). Catalysed by precorrin-3B C17-methyltransferase / cobalt-factor III methyltransferase: MEALZ_1512.
(6) Cobalt-precorrin 4 => Cobalt-precorrin 5A. Cobalt-precorrin 4 + S-Adenosyl-L-methionine <=> Cobalt-precorrin 5A + S-Adenosyl-L-homocysteine (R05810, EC 2.1.1.271). Catalysed by precorrin-4/cobalt-precorrin-4 C11-methyltransferase: cobM (MEALZ_1520).
(7) Cobalt-precorrin 5A => Cobalt-precorrin 5B. Cobalt-precorrin 5A + H2O <=> Cobalt-precorrin 5B + Acetaldehyde (R07772, EC 3.7.1.12). Catalysed by cobalt-precorrin 5A hydrolase: MEALZ_1513, cbiG (MEALZ_1514).
(8) Cobalt-precorrin 5B => Cobalt-precorrin 6. Cobalt-precorrin 5B + S-Adenosyl-L-methionine <=> Cobalt-precorrin 6 + S-Adenosyl-L-homocysteine (R07773, EC 2.1.1.195). Catalysed by cobalt-precorrin-5B (C1)-methyltransferase: cbiD (MEALZ_1517).
(9) Cobalt-precorrin 6 => Cobalt-dihydro-precorrin 6. Reaction R05812. No gene is listed for this step.
(10) Cobalt-dihydro-precorrin 6 => Cobalt-precorrin 7. Cobalt-dihydro-precorrin 6 + S-Adenosyl-L-methionine <=> Cobalt-precorrin 7 + S-Adenosyl-L-homocysteine + CO2 (R07774, EC 2.1.1.196). Catalysed by precorrin-6B C5,15-methyltransferase / cobalt-precorrin-6B C5,C15-methyltransferase: MEALZ_1516.
(11) Cobalt-precorrin 7 => Cobalt-precorrin 8. Cobalt-precorrin 7 + S-Adenosyl-L-methionine <=> Cobalt-precorrin 8 + S-Adenosyl-L-homocysteine (R07775, EC 2.1.1.289). Catalysed by precorrin-6B C5,15-methyltransferase / cobalt-precorrin-6B C5,C15-methyltransferase: MEALZ_1516.
(12) Cobalt-precorrin 8 <=> Cobyrinate (R05814, EC 5.4.99.60). Catalysed by precorrin-8X/cobalt-precorrin-8 methylmutase: cbiC (MEALZ_1518).
(13) Cobyrinate => Cob(II)yrinate a,c diamide. Cobyrinate + 2 L-Glutamine + 2 ATP + 2 H2O <=> Cob(II)yrinate a,c diamide + 2 L-Glutamate + 2 ADP + 2 Orthophosphate (R05815, EC 6.3.5.11). Catalysed by cobyrinic acid a,c-diamide synthase: cobB (MEALZ_1521).

Riboflavin biosynthesis, plants and bacteria, GTP => riboflavin/FMN/FAD (module M00125, partly present)
(1) GTP => 2,5-Diamino-6-(5-phospho-D-ribosylamino)pyrimidin-4(3H)-one. GTP + 4 H2O <=> Formate + 2,5-Diamino-6-(5-phospho-D-ribosylamino)pyrimidin-4(3H)-one + 2 Orthophosphate (R00425, EC 3.5.4.25). Catalysed by GTP cyclohydrolase II: MEALZ_0717, MEALZ_3560; 3,4-dihydroxy 2-butanone 4-phosphate synthase / GTP cyclohydrolase II: ribAB (MEALZ_2917).
(2) 2,5-Diamino-6-(5-phospho-D-ribosylamino)pyrimidin-4(3H)-one => 5-Amino-6-(5'-phosphoribosylamino)uracil. 2,5-Diamino-6-(5-phospho-D-ribosylamino)pyrimidin-4(3H)-one + H2O <=> 5-Amino-6-(5'-phosphoribosylamino)uracil + Ammonia (R03459, EC 3.5.4.26). Catalysed by diaminohydroxyphosphoribosylaminopyrimidine deaminase / 5-amino-6-(5-phosphoribosylamino)uracil reductase: ribD (MEALZ_2919).
(3) 5-Amino-6-(5'-phosphoribosylamino)uracil => 5-Amino-6-(5'-phospho-D-ribitylamino)uracil. 5-Amino-6-(5'-phospho-D-ribitylamino)uracil + NADP+ <=> 5-Amino-6-(5'-phosphoribosylamino)uracil + NADPH + H+ (R03458, EC 1.1.1.193). Catalysed by diaminohydroxyphosphoribosylaminopyrimidine deaminase / 5-amino-6-(5-phosphoribosylamino)uracil reductase: ribD.
(4) 5-Amino-6-(5'-phospho-D-ribitylamino)uracil => 5-Amino-6-(1-D-ribitylamino)uracil. Reaction R07280. No gene is listed for this step.
(5) New starting compound: D-Ribulose 5-phosphate => L-3,4-Dihydroxybutan-2-one 4-phosphate. D-Ribulose 5-phosphate <=> L-3,4-Dihydroxybutan-2-one 4-phosphate + Formate (R07281, EC 4.1.99.12). Catalysed by 3,4-dihydroxy 2-butanone 4-phosphate synthase / GTP cyclohydrolase II: ribAB.
(6) 5-Amino-6-(1-D-ribitylamino)uracil + L-3,4-Dihydroxybutan-2-one 4-phosphate => 6,7-Dimethyl-8-(D-ribityl)lumazine. 5-Amino-6-(1-D-ribitylamino)uracil + L-3,4-Dihydroxybutan-2-one 4-phosphate <=> 6,7-Dimethyl-8-(D-ribityl)lumazine + 2 H2O + Orthophosphate (R04457, EC 2.5.1.78). Catalysed by 6,7-dimethyl-8-ribityllumazine synthase: ribH (MEALZ_2916).
(7) 6,7-Dimethyl-8-(D-ribityl)lumazine => Riboflavin. 2 6,7-Dimethyl-8-(D-ribityl)lumazine <=> Riboflavin + 5-Amino-6-(1-D-ribitylamino)uracil (R00066, EC 2.5.1.9). Catalysed by riboflavin synthase: ribC (MEALZ_2918).
(8) Riboflavin => FMN. ATP + Riboflavin <=> ADP + FMN (R00549, EC 2.7.1.26). Catalysed by riboflavin kinase / FMN adenylyltransferase: ribF (MEALZ_3584).
(9) FMN => FAD. ATP + FMN <=> Diphosphate + FAD (R00161, EC 2.7.7.2). Catalysed by riboflavin kinase / FMN adenylyltransferase: ribF.

Cobalamin biosynthesis, aerobic, uroporphyrinogen III => precorrin 2 => cobyrinate a,c-diamide (module M00925, partly present)
(1) Uroporphyrinogen III => Precorrin 2. Reaction R03194 (cysG, MEALZ_3072), as in step 6 of module M00846.
(2) Precorrin 2 => Precorrin 3A. S-Adenosyl-L-methionine + Precorrin 2 <=> S-Adenosyl-L-homocysteine + Precorrin 3A + H+ (R03948, EC 2.1.1.130). Catalysed by precorrin-2/cobalt-factor-2 C20-methyltransferase: MEALZ_1515.
(3) Precorrin 3A => Precorrin 3B. Reaction R05217. No gene is listed for this step.
(4) Precorrin 3B => Precorrin 4. S-Adenosyl-L-methionine + Precorrin 3B <=> S-Adenosyl-L-homocysteine + Precorrin 4 (R05180, EC 2.1.1.131). Catalysed by precorrin-3B C17-methyltransferase / cobalt-factor III methyltransferase: MEALZ_1512.
(5) Precorrin 4 => Precorrin 5. S-Adenosyl-L-methionine + Precorrin 4 <=> S-Adenosyl-L-homocysteine + Precorrin 5 (R05181, EC 2.1.1.133). Catalysed by precorrin-4/cobalt-precorrin-4 C11-methyltransferase: cobM.
(6) Precorrin 5 => Precorrin 6X. Reaction R05219. No gene is listed for this step.
(7) Precorrin 6X => Precorrin 6Y. Reaction R05150. No gene is listed for this step.
(8) Precorrin 6Y => Precorrin 8X. 2 S-Adenosyl-L-methionine + Precorrin 6Y <=> 2 S-Adenosyl-L-homocysteine + Precorrin 8X + CO2 (R05149, EC 2.1.1.132). Catalysed by precorrin-6B C5,15-methyltransferase / cobalt-precorrin-6B C5,C15-methyltransferase: MEALZ_1516.
(9) Precorrin 8X <=> Hydrogenobyrinate (R05177, EC 5.4.99.61). Catalysed by precorrin-8X/cobalt-precorrin-8 methylmutase: cbiC.
(10) Hydrogenobyrinate => Hydrogenobyrinate a,c diamide. Hydrogenobyrinate + 2 L-Glutamine + 2 ATP + 2 H2O <=> Hydrogenobyrinate a,c diamide + 2 Orthophosphate + 2 L-Glutamate + 2 ADP (R05224, EC 6.3.5.9). Catalysed by cobyrinic acid a,c-diamide synthase: cobB.
(11) Hydrogenobyrinate a,c diamide => Cob(II)yrinate a,c diamide. Reaction R05227. No gene is listed for this step.

De novo pyrimidine biosynthesis, glutamine (+ PRPP) => UMP (module M00051, partly present)
(1) L-Glutamine => Carbamoyl phosphate. 2 ATP + L-Glutamine + HCO3- + H2O <=> 2 ADP + Orthophosphate + L-Glutamate + Carbamoyl phosphate (R00575, EC 6.3.5.5). Catalysed by carbamoyl-phosphate synthase large subunit: MEALZ_0743, carB (MEALZ_1805); carbamoyl-phosphate synthase small subunit: carA (MEALZ_1804).
(2) Carbamoyl phosphate => N-Carbamoyl-L-aspartate. Carbamoyl phosphate + L-Aspartate <=> Orthophosphate + N-Carbamoyl-L-aspartate (R01397, EC 2.1.3.2). Catalysed by aspartate carbamoyltransferase catalytic subunit: pyrB (MEALZ_3886).
(3) N-Carbamoyl-L-aspartate => (S)-Dihydroorotate. (S)-Dihydroorotate + H2O <=> N-Carbamoyl-L-aspartate (R01993, EC 3.5.2.3). Catalysed by dihydroorotase: pyrC (MEALZ_2237), pyrC' (MEALZ_3887).
(4) (S)-Dihydroorotate => Orotate. (S)-Dihydroorotate + Quinone <=> Orotate + Hydroquinone (R01868, EC 1.3.5.2). Catalysed by dihydroorotate dehydrogenase: pyrD (MEALZ_0603).
(5) Orotate + 5-Phospho-alpha-D-ribose 1-diphosphate => Orotidine 5'-phosphate. Orotidine 5'-phosphate + Diphosphate <=> Orotate + 5-Phospho-alpha-D-ribose 1-diphosphate (R01870, EC 2.4.2.10). Catalysed by orotate phosphoribosyltransferase: pyrE (MEALZ_0156).
(6) Orotidine 5'-phosphate => UMP. Orotidine 5'-phosphate <=> UMP + CO2 (R00965, EC 4.1.1.23). Catalysed by orotidine-5'-phosphate decarboxylase: pyrF (MEALZ_0565).

Thiamine biosynthesis, prokaryotes, AIR (+ DXP/glycine) => TMP/TPP (module M00895, partly present)
(1) Sulfur-carrier protein => Adenylyl-[sulfur-carrier protein]. Reaction R07459. No gene is listed for this step.
(2) Adenylyl-[sulfur-carrier protein] => Thiocarboxy-[sulfur-carrier protein]. Reaction R07461. No gene is listed for this step.
(3) New starting compound: Glycine => Iminoglycine. Glycine + Oxygen <=> Iminoglycine + Hydrogen peroxide (R07463, EC 1.4.3.19). Catalysed by glycine oxidase: MEALZ_0588, MEALZ_1983.
(4) 1-Deoxy-D-xylulose 5-phosphate + Iminoglycine + Thiocarboxy-[sulfur-carrier protein] => 2-[(2R,5Z)-2-Carboxy-4-methylthiazol-5(2H)-ylidene]ethyl phosphate. 1-Deoxy-D-xylulose 5-phosphate + Iminoglycine + Thiocarboxy-[sulfur-carrier protein] <=> 2-[(2R,5Z)-2-Carboxy-4-methylthiazol-5(2H)-ylidene]ethyl phosphate + Sulfur-carrier protein + 2 H2O (R10247, EC 2.8.1.10). Catalysed by thiazole synthase: thiG (MEALZ_0159).
(5) 2-[(2R,5Z)-2-Carboxy-4-methylthiazol-5(2H)-ylidene]ethyl phosphate => 2-(2-Carboxy-4-methylthiazol-5-yl)ethyl phosphate. Reaction R09977. No gene is listed for this step.
(6) New starting compound: Aminoimidazole ribotide => 4-Amino-2-methyl-5-(phosphooxymethyl)pyrimidine. Aminoimidazole ribotide + S-Adenosyl-L-methionine <=> 4-Amino-2-methyl-5-(phosphooxymethyl)pyrimidine + 5'-Deoxyadenosine + L-Methionine + Formate + CO (R03472, EC 4.1.99.17). Catalysed by phosphomethylpyrimidine synthase: thiC (MEALZ_0657).
(7) 4-Amino-2-methyl-5-(phosphooxymethyl)pyrimidine => 4-Amino-5-hydroxymethyl-2-methylpyrimidine diphosphate. ATP + 4-Amino-2-methyl-5-(phosphooxymethyl)pyrimidine <=> ADP + 4-Amino-5-hydroxymethyl-2-methylpyrimidine diphosphate (R04509, EC 2.7.4.7). Catalysed by hydroxymethylpyrimidine/phosphomethylpyrimidine kinase: MEALZ_1028.
(8) 4-Amino-5-hydroxymethyl-2-methylpyrimidine diphosphate + 2-(2-Carboxy-4-methylthiazol-5-yl)ethyl phosphate => Thiamin monophosphate. 4-Amino-5-hydroxymethyl-2-methylpyrimidine diphosphate + 2-(2-Carboxy-4-methylthiazol-5-yl)ethyl phosphate <=> Thiamin monophosphate + Diphosphate + CO2 (R10712, EC 2.5.1.3). Catalysed by thiamine-phosphate pyrophosphorylase: thiE (MEALZ_1027).
(9) Thiamin monophosphate => Thiamin diphosphate. ATP + Thiamin monophosphate <=> ADP + Thiamin diphosphate (R00617, EC 2.7.4.16). Catalysed by thiamine-monophosphate kinase: thiL (MEALZ_2914).

Pyridoxal phosphate biosynthesis, erythrose-4P => pyridoxal-P (module M00124, partly present)
(1) D-Erythrose 4-phosphate <=> 4-Phospho-D-erythronate. Reaction R01825. No gene is listed for this step.
(2) 4-Phospho-D-erythronate <=> 2-Oxo-3-hydroxy-4-phosphobutanoate. Reaction R04210. No gene is listed for this step.
(3) 2-Oxo-3-hydroxy-4-phosphobutanoate <=> O-Phospho-4-hydroxy-L-threonine. O-Phospho-4-hydroxy-L-threonine + 2-Oxoglutarate <=> 2-Oxo-3-hydroxy-4-phosphobutanoate + L-Glutamate (R05085, EC 2.6.1.52). Catalysed by phosphoserine aminotransferase: serC (MEALZ_2499).
(4) O-Phospho-4-hydroxy-L-threonine => 2-Amino-3-oxo-4-phosphonooxybutyrate. O-Phospho-4-hydroxy-L-threonine + NAD+ <=> 2-Amino-3-oxo-4-phosphonooxybutyrate + NADH + H+ (R05681, EC 1.1.1.262). Catalysed by 4-hydroxythreonine-4-phosphate dehydrogenase: pdxA (MEALZ_1125).
(5) 2-Amino-3-oxo-4-phosphonooxybutyrate => 3-Amino-2-oxopropyl phosphate. 2-Amino-3-oxo-4-phosphonooxybutyrate <=> 3-Amino-2-oxopropyl phosphate + CO2 (R07406, EC 1.1.1.262). Catalysed by 4-hydroxythreonine-4-phosphate dehydrogenase: pdxA.
(6) 3-Amino-2-oxopropyl phosphate => Pyridoxine phosphate. 3-Amino-2-oxopropyl phosphate + 1-Deoxy-D-xylulose 5-phosphate <=> Pyridoxine phosphate + Orthophosphate + 2 H2O (R05838, EC 2.6.99.2). Catalysed by pyridoxine 5-phosphate synthase: pdxJ (MEALZ_0569).
(7) Pyridoxine phosphate => Pyridoxal phosphate. Reaction R00278. No gene is listed for this step.

Methanofuran biosynthesis (module M00935, partly present)
(1) D-Glyceraldehyde 3-phosphate => (5-Formylfuran-3-yl)methyl phosphate. (5-Formylfuran-3-yl)methyl phosphate + Orthophosphate + 2 H2O <=> 2 D-Glyceraldehyde 3-phosphate (R10935, EC 4.2.3.153). Catalysed by (5-formylfuran-3-yl)methyl phosphate synthase: MEALZ_1631.
(2) (5-Formylfuran-3-yl)methyl phosphate => [5-(Aminomethyl)furan-3-yl]methyl phosphate. Reaction R11038. No gene is listed for this step.
(3) [5-(Aminomethyl)furan-3-yl]methyl phosphate => [5-(Aminomethyl)furan-3-yl]methyl diphosphate. [5-(Aminomethyl)furan-3-yl]methyl phosphate + ATP <=> [5-(Aminomethyl)furan-3-yl]methyl diphosphate + ADP (R11039, EC 2.7.4.31). Catalysed by 5-(aminomethyl)-3-furanmethanol phosphate kinase: MEALZ_2241.
(4) New starting compound: L-Tyrosine => Tyramine. Reaction R00736. No gene is listed for this step.
(5) Tyramine => gamma-Glutamyltyramine. ATP + Tyramine + L-Glutamate <=> ADP + Orthophosphate + gamma-Glutamyltyramine (R10902, EC 6.3.4.24). Catalysed by tyramine---L-glutamate ligase: MEALZ_2433.
(6) [5-(Aminomethyl)furan-3-yl]methyl diphosphate + gamma-Glutamyltyramine => (4-{4-[2-(gamma-L-Glutamylamino)ethyl]phenoxymethyl}furan-2-yl)methanamine. [5-(Aminomethyl)furan-3-yl]methyl diphosphate + gamma-Glutamyltyramine <=> (4-{4-[2-(gamma-L-Glutamylamino)ethyl]phenoxymethyl}furan-2-yl)methanamine + Diphosphate (R11040, EC 2.5.1.131). Catalysed by (4-(4-[2-(gamma-L-glutamylamino)ethyl]phenoxymethyl)furan-2-yl)methanamine synthase: MEALZ_2434.

Further reactions
Demethylmenaquinol => Menaquinol. Demethylmenaquinol + S-Adenosyl-L-methionine <=> Menaquinol + S-Adenosyl-L-homocysteine (R09736, EC 2.1.1.163). Catalysed by demethylmenaquinone methyltransferase / 2-methoxy-6-polyprenyl-1,4-benzoquinol methylase: ubiE.
Coproporphyrin III => Fe-coproporphyrin III. Fe-coproporphyrin III + 2 H+ <=> Coproporphyrin III + Fe2+ (R11329, EC 4.99.1.9). Catalysed by protoporphyrin/coproporphyrin ferrochelatase: hemH.
D-Glucose 1-phosphate => UDP-glucose. UTP + D-Glucose 1-phosphate <=> Diphosphate + UDP-glucose (R00289, EC 2.7.7.9). Catalysed by UTP--glucose-1-phosphate uridylyltransferase: galU (MEALZ_2754).
UDP-glucose => UDP-glucuronate. UDP-glucose + H2O + 2 NAD+ <=> UDP-glucuronate + 2 NADH + 2 H+ (R00286, EC 1.1.1.22). Catalysed by UDPglucose 6-dehydrogenase: udg (MEALZ_0384).
Thiamin monophosphate => Thiamine. Thiamin monophosphate + H2O <=> Thiamine + Orthophosphate (R02135, EC 3.1.3.1). Catalysed by alkaline phosphatase: MEALZ_3570.
8-Amino-7-(carboxyamino)nonanoate => Dethiobiotin. 8-Amino-7-(carboxyamino)nonanoate + ATP <=> Dethiobiotin + ADP + Orthophosphate (R12934, EC 6.3.3.3). Catalysed by dethiobiotin synthetase: bioD.
Chorismate => 4-Amino-4-deoxychorismate. Chorismate + L-Glutamine <=> 4-Amino-4-deoxychorismate + L-Glutamate (R01716, EC 2.6.1.85). Catalysed by para-aminobenzoate synthetase component I: pabB (MEALZ_2242).
4-Amino-4-deoxychorismate => 4-Aminobenzoate. 4-Amino-4-deoxychorismate <=> 4-Aminobenzoate + Pyruvate (R05553, EC 4.1.3.38). Catalysed by 4-amino-4-deoxychorismate lyase: MEALZ_2024.
Heme => Heme O. Heme + H2O + trans,trans-Farnesyl diphosphate <=> Heme O + Diphosphate (R07411, EC 2.5.1.141). Catalysed by heme o synthase: MEALZ_3142.
Heme O => Heme A. Heme O + H2O + 2 Acceptor <=> Heme A + 2 Reduced acceptor (R07412, EC 1.17.99.9). Catalysed by heme a synthase: MEALZ_2144.
GTP => 7,8-Dihydroneopterin 3'-triphosphate. GTP + H2O <=> 7,8-Dihydroneopterin 3'-triphosphate + Formate (R00424, EC 3.5.4.16). Catalysed by GTP cyclohydrolase IA: folE; GTP cyclohydrolase IB: MEALZ_0831.
7,8-Dihydroneopterin 3'-triphosphate => 6-Pyruvoyltetrahydropterin. 7,8-Dihydroneopterin 3'-triphosphate <=> 6-Pyruvoyltetrahydropterin + Triphosphate (R04286, EC 4.2.3.12). Catalysed by 6-pyruvoyltetrahydropterin/6-carboxytetrahydropterin synthase: ygcM (MEALZ_0719), MEALZ_2440.
4-Methyl-5-(2-phosphooxyethyl)thiazole + 4-Amino-5-hydroxymethyl-2-methylpyrimidine diphosphate => Thiamin monophosphate. 4-Amino-5-hydroxymethyl-2-methylpyrimidine diphosphate + 4-Methyl-5-(2-phosphooxyethyl)thiazole <=> Diphosphate + Thiamin monophosphate (R03223, EC 2.5.1.3). Catalysed by thiamine-phosphate pyrophosphorylase: thiE.
NAD+ => NADP+. ATP + NAD+ <=> ADP + NADP+ (R00104, EC 2.7.1.23). Catalysed by NAD+ kinase: nadK (MEALZ_1876).
Dihydrofolate <=> Folate. Dihydrofolate + NAD+ <=> Folate + NADH + H+ (R02235, EC 1.5.1.3). Catalysed by dihydrofolate reductase: dfrA.
Folate => Tetrahydrofolate. Tetrahydrofolate + 2 NAD+ <=> Folate + 2 NADH + 2 H+ (R00937, EC 1.5.1.3). Catalysed by dihydrofolate reductase: dfrA.
Tetrahydrofolate <=> THF-L-glutamate. ATP + Tetrahydrofolate + L-Glutamate <=> ADP + Orthophosphate + THF-L-glutamate (R00942, EC 6.3.2.17). Catalysed by dihydrofolate synthase / folylpolyglutamate synthase: folC.
Folate => Tetrahydrofolate. Tetrahydrofolate + 2 NADP+ <=> Folate + 2 NADPH + 2 H+ (R00940, EC 1.5.1.3). Catalysed by dihydrofolate reductase: dfrA.
Dihydrofolate <=> Folate. Dihydrofolate + NADP+ <=> Folate + NADPH + H+ (R02236, EC 1.5.1.3). Catalysed by dihydrofolate reductase: dfrA.
UDP-glucuronate <=> UDP-D-galacturonate (R01385, EC 5.1.3.6). Catalysed by UDP-glucuronate 4-epimerase: capI (MEALZ_1898).
4-Amino-5-hydroxymethyl-2-methylpyrimidine => 4-Amino-2-methyl-5-(phosphooxymethyl)pyrimidine. ATP + 4-Amino-5-hydroxymethyl-2-methylpyrimidine <=> ADP + 4-Amino-2-methyl-5-(phosphooxymethyl)pyrimidine (R03471, EC 2.7.1.49). Catalysed by hydroxymethylpyrimidine/phosphomethylpyrimidine kinase: MEALZ_1028.
Enzyme N6-(dihydrolipoyl)lysine <=> Enzyme N6-(lipoyl)lysine. Enzyme N6-(dihydrolipoyl)lysine + NAD+ <=> Enzyme N6-(lipoyl)lysine + NADH + H+ (R07618, EC 1.8.1.4). Catalysed by dihydrolipoyl dehydrogenase: pdhD (MEALZ_1357), odhL (MEALZ_1578).
L-Methionine => S-Adenosyl-L-methionine. Orthophosphate + Diphosphate + S-Adenosyl-L-methionine <=> ATP + L-Methionine + H2O (R00177, EC 2.5.1.6). Catalysed by S-adenosylmethionine synthetase: metK (MEALZ_0093).
Nicotinamide => Nicotinate. Nicotinamide + H2O <=> Nicotinate + Ammonia (R01268, EC 3.5.1.19). Catalysed by nicotinamidase/pyrazinamidase: MEALZ_0362.
Nicotinate => Nicotinate D-ribonucleotide. Nicotinate D-ribonucleotide + Diphosphate + ADP + Orthophosphate <=> Nicotinate + 5-Phospho-alpha-D-ribose 1-diphosphate + ATP + H2O + H+ (R01724, EC 6.3.4.21). Catalysed by nicotinate phosphoribosyltransferase: pncB (MEALZ_0363).
Cob(I)alamin => Cobamide coenzyme. ATP + Cob(I)alamin <=> Triphosphate + Cobamide coenzyme (R01492, EC 2.5.1.17). Catalysed by cob(I)alamin adenosyltransferase: cobO.
Biopterin => Tetrahydrobiopterin. Tetrahydrobiopterin + 2 NADP+ <=> Biopterin + 2 NADPH + 2 H+ (R01812, EC 1.5.1.33). Catalysed by pteridine reductase: MEALZ_0083.
5,6,7,8-Tetrahydromethanopterin => Tetrahydrosarcinapterin. ATP + 5,6,7,8-Tetrahydromethanopterin + L-Glutamate <=> ADP + Orthophosphate + Tetrahydrosarcinapterin (R09594, EC 6.3.2.33). Catalysed by tetrahydromethanopterin:alpha-L-glutamate ligase: MEALZ_2426.
L-Cysteine => [Enzyme]-S-sulfanylcysteine. [Enzyme]-cysteine + L-Cysteine <=> [Enzyme]-S-sulfanylcysteine + L-Alanine (R07460, EC 2.8.1.7). Catalysed by cysteine desulfurase: iscS (MEALZ_1209), iscS (MEALZ_2769).
Reduced FMN => Dimethylbenzimidazole. Reduced FMN + Oxygen <=> Dimethylbenzimidazole + D-Erythrose 4-phosphate + H2O (R09083, EC 1.13.11.79). Catalysed by 5,6-dimethylbenzimidazole synthase: bluB (MEALZ_0954).
7,8-Dihydromethanopterin => 5,6,7,8-Tetrahydromethanopterin. 5,6,7,8-Tetrahydromethanopterin + Acceptor <=> 7,8-Dihydromethanopterin + Reduced acceptor (R10802, EC 1.5.99.15). Catalysed by dihydromethanopterin reductase (acceptor): MEALZ_1628.
Biopterin => 7,8-Dihydrobiopterin. 7,8-Dihydrobiopterin + NADP+ <=> Biopterin + NADPH + H+ (R12644, EC 1.5.1.33). Catalysed by pteridine reductase: MEALZ_0083.
7,8-Dihydrobiopterin => Tetrahydrobiopterin. Tetrahydrobiopterin + NADP+ <=> 7,8-Dihydrobiopterin + NADPH + H+ (R11765, EC 1.5.1.3, 1.5.1.33). Catalysed by dihydrofolate reductase: dfrA; pteridine reductase: MEALZ_0083.
THF-polyglutamate <=> THF-polyglutamate. ATP + THF-polyglutamate(n) + L-Glutamate <=> ADP + Orthophosphate + THF-polyglutamate(n+1) (R04241, EC 6.3.2.17). Catalysed by dihydrofolate synthase / folylpolyglutamate synthase: folC.

Modules complete in this genome
Tetrahydrofolate biosynthesis, GTP => THF (M00126)
Adenine ribonucleotide biosynthesis, IMP => ADP,ATP (M00049)
Pyrimidine ribonucleotide biosynthesis, UMP => UDP/UTP,CDP/CTP (M00052)
C1-unit interconversion, prokaryotes (M00140)
NAD biosynthesis, aspartate => quinolinate => NAD (M00115)
Ubiquinone biosynthesis, prokaryotes, chorismate (+ polyprenyl-PP) => ubiquinol (M00117)
Glutathione biosynthesis, glutamate => glutathione (M00118)
Pantothenate biosynthesis, valine/L-aspartate => pantothenate (M00119)
Coenzyme A biosynthesis, pantothenate => CoA (M00120)
Heme biosynthesis, plants and bacteria, glutamate => heme (M00121)
Cobalamin biosynthesis, cobyrinate a,c-diamide => cobalamin (M00122)
Biotin biosynthesis, pimeloyl-ACP/CoA => biotin (M00123)
Pimeloyl-ACP biosynthesis, BioC-BioH pathway, malonyl-ACP => pimeloyl-ACP (M00572)
Siroheme biosynthesis, glutamyl-tRNA => siroheme (M00846)
Lipoic acid biosynthesis, plants and bacteria, octanoyl-ACP => dihydrolipoyl-E2/H (M00881)
Molybdenum cofactor biosynthesis, GTP => molybdenum cofactor (M00880)
